Metabolic pathways - Thermus aquaticus (part 6 of 6)
KEGG pathway taq01100
Organism: Thermus aquaticus (Prokaryotes > Bacteria > Deinococcota > Thermus)
Derived from the reference map by orthology, which does not show that the pathway is active here.

[Further reactions]
  Undecaprenyl-diphospho-N-acetylmuramoyl-L-alanyl-D-glutamyl-meso-2,6-diaminopimeloyl-D-alanyl-D-alanine <=> Undecaprenyl-diphospho-N-acetylmuramoyl-(N-acetylglucosamine)-L-alanyl-D-glutamyl-meso-2,6-diaminopimeloyl-D-alanyl-D-alanine. Undecaprenyl-diphospho-N-acetylmuramoyl-L-alanyl-D-glutamyl-meso-2,6-diaminopimeloyl-D-alanyl-D-alanine + UDP-N-acetyl-alpha-D-glucosamine <=> Undecaprenyl-diphospho-N-acetylmuramoyl-(N-acetylglucosamine)-L-alanyl-D-glutamyl-meso-2,6-diaminopimeloyl-D-alanyl-D-alanine + UDP (R05032, EC 2.4.1.227). Catalysed by UDP-N-acetylglucosamine--N-acetylmuramyl-(pentapeptide) pyrophosphoryl-undecaprenol N-acetylglucosamine transferase: TO73_1229.
  Sucrose <=> D-Glucose + D-Fructose. Sucrose + H2O <=> D-Fructose + D-Glucose (R00801, EC 3.2.1.20). Catalysed by alpha-glucosidase: TO73_1855, TO73_2105.
  2,5-Dioxopentanoate <=> 2-Oxoglutarate. 2,5-Dioxopentanoate + NAD+ + H2O <=> 2-Oxoglutarate + NADH + H+ (R11768, EC 1.2.1.-). Catalysed by alpha-ketoglutaric semialdehyde dehydrogenase: TO73_1083.
  Phenylacetyl-CoA <=> Phenylacetic acid. Phenylacetyl-CoA + H2O <=> Phenylacetic acid + CoA (R09840, EC 3.1.2.-). Catalysed by acyl-CoA thioesterase: TO73_0995.
  Nicotinate D-ribonucleotide <=> Nicotinate. Nicotinate D-ribonucleotide + Diphosphate + ADP + Orthophosphate <=> Nicotinate + 5-Phospho-alpha-D-ribose 1-diphosphate + ATP + H2O + H+ (R01724, EC 6.3.4.21). Catalysed by nicotinate phosphoribosyltransferase: TO73_1135.
  Nicotinate D-ribonucleotide <=> Nicotinate D-ribonucleoside. Nicotinate D-ribonucleotide + H2O <=> Nicotinate D-ribonucleoside + Orthophosphate (R03346, EC 3.1.3.5). Catalysed by 5'/3'-nucleotidase: TO73_0016, TO73_0948; 5'-nucleotidase / UDP-sugar diphosphatase: TO73_0605.
  Nicotinate D-ribonucleoside <=> Nicotinate. Nicotinate D-ribonucleoside + Orthophosphate <=> Nicotinate + alpha-D-Ribose 1-phosphate + H+ (R02295, EC 2.4.2.1). Catalysed by purine-nucleoside phosphorylase: TO73_1405; purine-nucleoside phosphorylase: TO73_0634.
  NAD+ <=> Nicotinamide. NAD+ + Histone N6-acetyl-L-lysine + H2O <=> Nicotinamide + Histone-L-lysine + O-Acetyl-ADP-ribose + H+ (R10633, EC 2.3.1.286). Catalysed by NAD-dependent protein deacetylase/lipoamidase: TO73_0542.
  NAD+ <=> Nicotinamide. NAD+ + Protein N6-acetyl-L-lysine + H2O <=> Nicotinamide + Protein lysine + O-Acetyl-ADP-ribose + H+ (R10634, EC 2.3.1.286). Catalysed by NAD-dependent protein deacetylase/lipoamidase: TO73_0542.
  NAD+ <=> NADP+. NADPH + NAD+ + H+ <=> NADP+ + NADH + H+ (R13176, EC 7.1.1.1). Catalysed by proton-translocating NAD(P)+ transhydrogenase subunit alpha: TO73_0122, TO73_0123; proton-translocating NAD(P)+ transhydrogenase subunit beta: TO73_0124.
  dGDP <=> dGTP. dGTP + Pyruvate <=> dGDP + Phosphoenolpyruvate (R01858, EC 2.7.1.40). Catalysed by pyruvate kinase: TO73_0004.
  dGDP <=> dGMP. ATP + dGMP <=> ADP + dGDP (R02090, EC 2.7.4.8). Catalysed by guanylate kinase: TO73_0428.
  dCDP <=> dCMP. ATP + dCMP <=> ADP + dCDP (R01665, EC 2.7.4.25). Catalysed by CMP/dCMP kinase: TO73_1931.
  Links Enzyme N6-(lipoyl)lysine + 4-Methyl-2-oxopentanoate and [Dihydrolipoyllysine-residue (2-methylpropanoyl)transferase] S-(3-methylbutanoyl)dihydrolipoyllysine. 4-Methyl-2-oxopentanoate + Enzyme N6-(lipoyl)lysine <=> [Dihydrolipoyllysine-residue (2-methylpropanoyl)transferase] S-(3-methylbutanoyl)dihydrolipoyllysine + CO2 (R01702, EC 1.2.4.4). Catalysed by 2-oxoisovalerate dehydrogenase E1 component subunit alpha: TO73_0140; 2-oxoisovalerate dehydrogenase E1 component subunit beta: TO73_0139.
  L-Alanine <=> Pyruvate. L-Alanine + NAD+ + H2O <=> Pyruvate + Ammonia + NADH + H+ (R00396, EC 1.4.1.1). Catalysed by alanine dehydrogenase: TO73_2018, TO73_2060.
  L-Alanine <=> D-Alanine (R00401, EC 5.1.1.1). Catalysed by alanine racemase: TO73_2374.
  2,3-Dihydroxytoluene <=> 2-Hydroxy-6-keto-2,4-heptadienoate. 2,3-Dihydroxytoluene + Oxygen <=> 2-Hydroxy-6-keto-2,4-heptadienoate (R04089, EC 1.13.11.2). Catalysed by catechol 2,3-dioxygenase: TO73_1469.
  Indole <=> L-Tryptophan. L-Serine + Indole <=> L-Tryptophan + H2O (R00674, EC 4.2.1.20). Catalysed by tryptophan synthase alpha chain: TO73_1736; tryptophan synthase beta chain: TO73_1737.
  O-Phospho-L-serine <=> L-Cysteine. O-Phospho-L-serine + Hydrogen sulfide <=> L-Cysteine + Orthophosphate (R07274, EC 2.5.1.47). Catalysed by cysteine synthase: TO73_0013.
  N-Formyl-4-amino-5-aminomethyl-2-methylpyrimidine <=> 4-Amino-5-aminomethyl-2-methylpyrimidine. N-Formyl-4-amino-5-aminomethyl-2-methylpyrimidine + H2O <=> 4-Amino-5-aminomethyl-2-methylpyrimidine + Formate (R11313, EC 3.5.1.-). Catalysed by formylaminopyrimidine deformylase / aminopyrimidine aminohydrolase: TO73_0243.
  4-Amino-5-aminomethyl-2-methylpyrimidine <=> 4-Amino-5-hydroxymethyl-2-methylpyrimidine. 4-Amino-5-aminomethyl-2-methylpyrimidine + H2O <=> 4-Amino-5-hydroxymethyl-2-methylpyrimidine + Ammonia (R09993, EC 3.5.99.-). Catalysed by formylaminopyrimidine deformylase / aminopyrimidine aminohydrolase: TO73_0243.
  Thymine <=> Thymidine. Thymidine + Orthophosphate <=> Thymine + 2-Deoxy-D-ribose 1-phosphate (R01570, EC 2.4.2.2). Catalysed by pyrimidine-nucleoside phosphorylase: TO73_0226.
  Thymidine <=> dTMP. ATP + Thymidine <=> ADP + dTMP (R01567, EC 2.7.1.21). Catalysed by thymidine kinase: TO73_1163.
  dTTP <=> dTMP. dTTP + H2O <=> dTMP + Diphosphate (R11323, EC 3.6.1.-). Catalysed by nucleoside triphosphate pyrophosphatase: TO73_1315.
  Thymidine <=> dTMP. dTMP + H2O <=> Thymidine + Orthophosphate (R01569, EC 3.1.3.5). Catalysed by 5'/3'-nucleotidase: TO73_0016, TO73_0948; 5'-nucleotidase / UDP-sugar diphosphatase: TO73_0605.
  3-Hydroxypimeloyl-CoA <=> 3-Oxopimeloyl-CoA. 3-Hydroxypimeloyl-CoA + NAD+ <=> 3-Oxopimeloyl-CoA + NADH + H+ (R05305, EC 1.1.1.35). Catalysed by 3-hydroxyacyl-CoA dehydrogenase: TO73_1062.
  3-Oxopimeloyl-CoA <=> Glutaryl-CoA. 3-Oxopimeloyl-CoA + CoA <=> Glutaryl-CoA + Acetyl-CoA (R05586, EC 2.3.1.16). Catalysed by acetyl-CoA acyltransferase: TO73_0831, TO73_1061.
  Biotin <=> Biotinyl-5'-AMP. ATP + Biotin <=> Diphosphate + Biotinyl-5'-AMP (R01074, EC 6.3.4.15). Catalysed by BirA family transcriptional regulator, biotin operon repressor / biotin---[acetyl-CoA-carboxylase] ligase: TO73_0143.
  Biotinyl-5'-AMP <=> Holo-[carboxylase]. Biotinyl-5'-AMP + Apo-[carboxylase] <=> AMP + Holo-[carboxylase] (R05145, EC 6.3.4.15). Catalysed by BirA family transcriptional regulator, biotin operon repressor / biotin---[acetyl-CoA-carboxylase] ligase: TO73_0143.
  Starch <=> Dextrin. Starch <=> Dextrin + Maltose (R02112, EC 3.2.1.133). Catalysed by cyclomaltodextrinase / maltogenic alpha-amylase / neopullulanase: TO73_0427.
  Cyclomaltodextrin <=> Maltodextrin. Cyclomaltodextrin + H2O <=> Maltodextrin (R03122, EC 3.2.1.54). Catalysed by cyclomaltodextrinase / maltogenic alpha-amylase / neopullulanase: TO73_0427.
  Maltodextrin <=> Maltose. Maltodextrin + H2O <=> Maltose (R11262, EC 3.2.1.133). Catalysed by cyclomaltodextrinase / maltogenic alpha-amylase / neopullulanase: TO73_0427.
  Maltose <=> D-Glucose. Maltose + H2O <=> 2 D-Glucose (R00028, EC 3.2.1.20). Catalysed by alpha-glucosidase: TO73_1855, TO73_2105.
  Maltose <=> D-Glucose. Amylose + n D-Glucose <=> n Maltose (R05196, EC 2.4.1.25). Catalysed by 4-alpha-glucanotransferase: TO73_1369.
  4a-Hydroxytetrahydrobiopterin <=> Dihydrobiopterin. 4a-Hydroxytetrahydrobiopterin <=> Dihydrobiopterin + H2O (R04734, EC 4.2.1.96). Catalysed by 4a-hydroxytetrahydrobiopterin dehydratase: TO73_0333.
  Reduced FMN <=> Prenylated FMNH2. Dimethylallyl phosphate + Reduced FMN <=> Prenylated FMNH2 + Orthophosphate (R11225, EC 2.5.1.129). Catalysed by flavin prenyltransferase: TO73_0088.
  Molybdoenzyme molybdenum cofactor <=> Guanylyl molybdenum cofactor. Molybdoenzyme molybdenum cofactor + GTP <=> Guanylyl molybdenum cofactor + Diphosphate (R11581, EC 2.7.7.77). Catalysed by molybdenum cofactor guanylyltransferase: TO73_1497.
  5-Oxoproline <=> L-Glutamate. ATP + 5-Oxoproline + 2 H2O <=> ADP + Orthophosphate + L-Glutamate (R00251, EC 3.5.2.9). Catalysed by 5-oxoprolinase (ATP-hydrolysing) subunit A: TO73_0857.
  Propanoate <=> Propanoyl-CoA. ATP + Propanoate + CoA <=> AMP + Diphosphate + Propanoyl-CoA (R00925, EC 6.2.1.1). Catalysed by acetyl-CoA synthetase: TO73_1613.
  D-Tagatose 6-phosphate <=> D-Tagatose 1,6-bisphosphate. D-Tagatose 6-phosphate + ATP <=> D-Tagatose 1,6-bisphosphate + ADP (R03236, EC 2.7.1.11). Catalysed by 6-phosphofructokinase 1: TO73_2381.
  D-Tagatose 6-phosphate <=> D-Tagatose 1,6-bisphosphate. CTP + D-Tagatose 6-phosphate <=> CDP + D-Tagatose 1,6-bisphosphate (R03237, EC 2.7.1.11). Catalysed by 6-phosphofructokinase 1: TO73_2381.
  D-Tagatose 6-phosphate <=> D-Tagatose 1,6-bisphosphate. UTP + D-Tagatose 6-phosphate <=> UDP + D-Tagatose 1,6-bisphosphate (R03238, EC 2.7.1.11). Catalysed by 6-phosphofructokinase 1: TO73_2381.
  D-Tagatose 6-phosphate <=> D-Tagatose 1,6-bisphosphate. ITP + D-Tagatose 6-phosphate <=> IDP + D-Tagatose 1,6-bisphosphate (R03239, EC 2.7.1.11). Catalysed by 6-phosphofructokinase 1: TO73_2381.
  myo-Inositol 4-phosphate <=> myo-Inositol. myo-Inositol 4-phosphate + H2O <=> myo-Inositol + Orthophosphate (R01186, EC 3.1.3.25). Catalysed by myo-inositol-1(or 4)-monophosphatase: TO73_0470.
  Putrescine <=> 4-Aminobutyraldehyde. Putrescine + 2-Oxoglutarate <=> 4-Aminobutyraldehyde + L-Glutamate (R01155, EC 2.6.1.82). Catalysed by putrescine aminotransferase: TO73_0717.
  N1-(3-Aminopropyl)agmatine <=> Spermidine. N1-(3-Aminopropyl)agmatine + H2O <=> Spermidine + Urea (R10347, EC 3.5.3.24). Catalysed by N1-aminopropylagmatine ureohydrolase: TO73_0744.
  L-Glutamate 5-semialdehyde <=> L-Glutamate. L-Glutamate 5-semialdehyde + NAD+ + H2O <=> L-Glutamate + NADH + H+ (R00245, EC 1.2.1.88). Catalysed by 1-pyrroline-5-carboxylate dehydrogenase: TO73_2030.
  3'-Phosphoadenylyl sulfate <=> Adenylyl sulfate. 3'-Phosphoadenylyl sulfate + H2O <=> Adenylyl sulfate + Orthophosphate (R00508, EC 3.1.3.7). Catalysed by bifunctional oligoribonuclease and PAP phosphatase NrnA: TO73_1907.
  sn-Glycerol 3-phosphate <=> Glycerone phosphate. sn-Glycerol 3-phosphate + NAD+ <=> Glycerone phosphate + NADH + H+ (R00842, EC 1.1.1.94). Catalysed by glycerol-3-phosphate dehydrogenase (NAD(P)+): TO73_0277.
  sn-Glycerol 3-phosphate <=> Glycerone phosphate. sn-Glycerol 3-phosphate + NADP+ <=> Glycerone phosphate + NADPH + H+ (R00844, EC 1.1.1.94). Catalysed by glycerol-3-phosphate dehydrogenase (NAD(P)+): TO73_0277.
  sn-Glycerol 3-phosphate <=> Glycerol. ATP + Glycerol <=> ADP + sn-Glycerol 3-phosphate (R00847, EC 2.7.1.30). Catalysed by glycerol kinase: TO73_1797.
  sn-Glycerol 3-phosphate <=> Glycerone phosphate. sn-Glycerol 3-phosphate + FAD <=> Glycerone phosphate + FADH2 (R00848, EC 1.1.5.3). Catalysed by glycerol-3-phosphate dehydrogenase: TO73_1796.
  sn-Glycerol 3-phosphate <=> 1-Acyl-sn-glycerol 3-phosphate. Acyl phosphate + sn-Glycerol 3-phosphate <=> 1-Acyl-sn-glycerol 3-phosphate + Orthophosphate (R12241, EC 2.3.1.275). Catalysed by acyl phosphate:glycerol-3-phosphate acyltransferase: TO73_0724, TO73_1329.
  1,2-Diacyl-sn-glycerol <=> Phosphatidate. ATP + 1,2-Diacyl-sn-glycerol <=> ADP + Phosphatidate (R02240, EC 2.7.1.107). Catalysed by diacylglycerol kinase (ATP): TO73_0705.
  1,2-Diacyl-sn-glycerol <=> 1,2-Diacyl-3-alpha-D-glucosyl-sn-glycerol. UDP-glucose + 1,2-Diacyl-sn-glycerol <=> UDP + 1,2-Diacyl-3-alpha-D-glucosyl-sn-glycerol (R10850, EC 2.4.1.337). Catalysed by 1,2-diacylglycerol 3-alpha-glucosyltransferase: TO73_1068.
  N-Acetyl-D-glucosamine 6-phosphate <=> D-Glucosamine 6-phosphate. N-Acetyl-D-glucosamine 6-phosphate + H2O <=> D-Glucosamine 6-phosphate + Acetate (R02059, EC 3.5.1.25). Catalysed by N-acetylglucosamine-6-phosphate deacetylase: TO73_0854.
  Phosphatidylglycerophosphate <=> Phosphatidylglycerol. Phosphatidylglycerophosphate + H2O <=> Phosphatidylglycerol + Orthophosphate (R02029, EC 3.1.3.27). Catalysed by phosphatidylglycerophosphatase: TO73_0059.
  D-Glucose 6-phosphate <=> D-Glucose. ATP + D-Glucose <=> ADP + D-Glucose 6-phosphate (R00299, EC 2.7.1.2). Catalysed by glucokinase: TO73_2286.
  D-Glucose 6-phosphate <=> D-Fructose 6-phosphate (R00771, EC 5.3.1.9). Catalysed by glucose-6-phosphate isomerase: TO73_2240.
  Glutathione <=> Cys-Gly. Glutathione + H2O <=> Cys-Gly + L-Glutamate (R00494, EC 3.4.19.13). Catalysed by gamma-glutamyltranspeptidase / glutathione hydrolase: TO73_1263.
  Cys-Gly <=> Glycine + L-Cysteine. Cys-Gly + H2O <=> L-Cysteine + Glycine (R00899, EC 3.4.11.1). Catalysed by leucyl aminopeptidase: TO73_2206.
  Glutathione <=> (5-L-Glutamyl)-L-amino acid. Glutathione + L-Amino acid <=> Cys-Gly + (5-L-Glutamyl)-L-amino acid (R01262, EC 2.3.2.2). Catalysed by gamma-glutamyltranspeptidase / glutathione hydrolase: TO73_1263.
  R-S-Glutathione <=> R-S-Cysteinylglycine. R-S-Glutathione + H2O <=> R-S-Cysteinylglycine + L-Glutamate (R03916, EC 2.3.2.2). Catalysed by gamma-glutamyltranspeptidase / glutathione hydrolase: TO73_1263.
  R-S-Cysteinylglycine <=> S-Substituted L-cysteine. R-S-Cysteinylglycine + H2O <=> S-Substituted L-cysteine + Glycine (R04951, EC 3.4.11.1). Catalysed by leucyl aminopeptidase: TO73_2206.
  L-Fuculose 1-phosphate <=> Glycerone phosphate. L-Fuculose 1-phosphate <=> Glycerone phosphate + (S)-Lactaldehyde (R02262, EC 4.1.2.17). Catalysed by L-fuculose-phosphate aldolase: TO73_0325.
  Nitroalkane <=> Nitrite. Ethylnitronate + Oxygen + Reduced FMN <=> Acetaldehyde + Nitrite + FMN + H2O (R00025, EC 1.13.12.16). Catalysed by nitronate monooxygenase: TO73_1882.
  Peptide <=> L-Proline. Peptide + H2O <=> L-Proline + Peptide (R00135, EC 3.4.11.5). Catalysed by proline iminopeptidase: TO73_0327.
  ITP <=> IMP. ITP + H2O <=> IMP + Diphosphate (R00720, EC 3.6.1.66). Catalysed by XTP/dITP diphosphohydrolase: TO73_2100.
  ITP <=> IDP. ATP + IDP <=> ADP + ITP (R00722, EC 2.7.4.6). Catalysed by nucleoside-diphosphate kinase: TO73_2170.
  D-Ribose <=> D-Ribose 5-phosphate. ATP + D-Ribose <=> ADP + D-Ribose 5-phosphate (R01051, EC 2.7.1.15). Catalysed by ribokinase: TO73_1555.
  ADP-ribose <=> D-Ribose 5-phosphate. ADP-ribose + H2O <=> AMP + D-Ribose 5-phosphate (R01054, EC 3.6.1.13, 3.6.1.-). Catalysed by ADP-ribose diphosphatase: TO73_0842, TO73_1774.
  O-Acetyl-L-homoserine <=> L-Homocysteine. O-Acetyl-L-homoserine + Hydrogen sulfide <=> L-Homocysteine + Acetate (R01287, EC 2.5.1.49). Catalysed by O-acetylhomoserine (thiol)-lyase: TO73_1053, TO73_1090.
  Acyl-[acyl-carrier protein] <=> trans-2,3-Dehydroacyl-[acyl-carrier protein]. Acyl-[acyl-carrier protein] + NADP+ <=> trans-2,3-Dehydroacyl-[acyl-carrier protein] + NADPH + H+ (R01404, EC 1.3.1.10). Catalysed by enoyl-[acyl-carrier protein] reductase I: TO73_2327.
  Cob(I)alamin <=> Cobamide coenzyme. ATP + Cob(I)alamin <=> Triphosphate + Cobamide coenzyme (R01492, EC 2.5.1.17). Catalysed by cob(I)alamin adenosyltransferase: TO73_2362; cob(I)alamin adenosyltransferase: TO73_0869.
  Deoxycytidine <=> dCMP. dCMP + H2O <=> Deoxycytidine + Orthophosphate (R01664, EC 3.1.3.5). Catalysed by 5'/3'-nucleotidase: TO73_0016, TO73_0948; 5'-nucleotidase / UDP-sugar diphosphatase: TO73_0605.
  Deoxycytidine <=> dCMP. ATP + Deoxycytidine <=> ADP + dCMP (R01666, EC 2.7.1.74). Catalysed by deoxyadenosine/deoxycytidine kinase: TO73_1517.
  (R)-S-Lactoylglutathione <=> (R)-Lactate. (R)-S-Lactoylglutathione + H2O <=> Glutathione + (R)-Lactate (R01736, EC 3.1.2.6). Catalysed by hydroxyacylglutathione hydrolase: TO73_2079.
  O-Acetyl-L-homoserine <=> L-Homoserine. Acetyl-CoA + L-Homoserine <=> CoA + O-Acetyl-L-homoserine (R01776, EC 2.3.1.31). Catalysed by homoserine O-acetyltransferase/O-succinyltransferase: TO73_1091.
  O-Acetyl-L-homoserine <=> L-Homocysteine. O-Acetyl-L-homoserine + Thiosulfate + Thioredoxin + H+ <=> L-Homocysteine + Sulfite + Thioredoxin disulfide + Acetate (R02026). Catalysed by O-acetylhomoserine (thiol)-lyase: TO73_1053, TO73_1090.
  Nicotinamide-beta-riboside <=> Nicotinamide. Nicotinamide-beta-riboside + Orthophosphate <=> Nicotinamide + alpha-D-Ribose 1-phosphate (R02294, EC 2.4.2.1). Catalysed by purine-nucleoside phosphorylase: TO73_1405; purine-nucleoside phosphorylase: TO73_0634.
  Nicotinamide-beta-riboside <=> Nicotinamide D-ribonucleotide. Nicotinamide D-ribonucleotide + H2O <=> Nicotinamide-beta-riboside + Orthophosphate (R02323, EC 3.1.3.5). Catalysed by 5'/3'-nucleotidase: TO73_0016, TO73_0948; 5'-nucleotidase / UDP-sugar diphosphatase: TO73_0605.
  Nicotinamide D-ribonucleotide <=> NAD+. ATP + Nicotinamide D-ribonucleotide <=> Diphosphate + NAD+ (R00137, EC 2.7.7.18). Catalysed by nicotinate-nucleotide adenylyltransferase: TO73_0217.
  Deoxycytidine <=> Deoxyuridine. Deoxycytidine + H2O <=> Deoxyuridine + Ammonia (R02485, EC 3.5.4.5). Catalysed by cytidine deaminase: TO73_0678.
  Deoxyuridine <=> dUMP. ATP + Deoxyuridine <=> ADP + dUMP (R02099, EC 2.7.1.21). Catalysed by thymidine kinase: TO73_1163.
  Deoxyuridine <=> dUMP. dUMP + H2O <=> Deoxyuridine + Orthophosphate (R02102, EC 3.1.3.5). Catalysed by 5'/3'-nucleotidase: TO73_0016, TO73_0948; 5'-nucleotidase / UDP-sugar diphosphatase: TO73_0605.
  Deoxyuridine <=> Uracil. Deoxyuridine + Orthophosphate <=> Uracil + 2-Deoxy-D-ribose 1-phosphate (R02484, EC 2.4.2.2, 2.4.2.1). Catalysed by pyrimidine-nucleoside phosphorylase: TO73_0226; purine-nucleoside phosphorylase: TO73_1405; purine-nucleoside phosphorylase: TO73_0634.
  beta-D-Fructose 6-phosphate <=> alpha-D-Glucose 6-phosphate. alpha-D-Glucose 6-phosphate <=> beta-D-Fructose 6-phosphate (R02740, EC 5.3.1.9). Catalysed by glucose-6-phosphate isomerase: TO73_2240.
  2-Deoxy-D-ribose 1-phosphate <=> 2-Deoxy-D-ribose 5-phosphate (R02749, EC 5.4.2.7). Catalysed by phosphopentomutase: TO73_2320.
  2-Deoxy-D-ribose 5-phosphate <=> D-Glyceraldehyde 3-phosphate. 2-Deoxy-D-ribose 5-phosphate <=> D-Glyceraldehyde 3-phosphate + Acetaldehyde (R01066, EC 4.1.2.4). Catalysed by deoxyribose-phosphate aldolase: TO73_1313.
  2-Deoxy-D-ribose 5-phosphate <=> Deoxyribose. 2-Deoxy-D-ribose 5-phosphate + ADP <=> Deoxyribose + ATP (R02750, EC 2.7.1.15). Catalysed by ribokinase: TO73_1555.
  3-Oxoacyl-[acyl-carrier protein] <=> (3R)-3-Hydroxyacyl-[acyl-carrier protein]. (3R)-3-Hydroxyacyl-[acyl-carrier protein] + NADP+ <=> 3-Oxoacyl-[acyl-carrier protein] + NADPH + H+ (R02767, EC 1.1.1.100). Catalysed by 3-oxoacyl-[acyl-carrier protein] reductase: TO73_0662, TO73_0971, TO73_1934.
  (3R)-3-Hydroxyacyl-[acyl-carrier protein] <=> trans-2,3-Dehydroacyl-[acyl-carrier protein]. (3R)-3-Hydroxyacyl-[acyl-carrier protein] <=> trans-2,3-Dehydroacyl-[acyl-carrier protein] + H2O (R10208, EC 4.2.1.59). Catalysed by 3-hydroxyacyl-[acyl-carrier-protein] dehydratase: TO73_0321.
  UDP-N-acetylmuramoyl-L-alanine <=> UDP-N-acetylmuramoyl-L-alanyl-D-glutamate. ATP + UDP-N-acetylmuramoyl-L-alanine + D-Glutamate <=> ADP + Orthophosphate + UDP-N-acetylmuramoyl-L-alanyl-D-glutamate (R02783, EC 6.3.2.9). Catalysed by UDP-N-acetylmuramoylalanine--D-glutamate ligase: TO73_1227.
  UDP-N-acetylmuramoyl-L-alanyl-gamma-D-glutamyl-L-lysine <=> UDPMurNAc(oyl-L-Ala-D-gamma-Glu-L-Lys-D-Ala-D-Ala). ATP + UDP-N-acetylmuramoyl-L-alanyl-gamma-D-glutamyl-L-lysine + D-Alanyl-D-alanine <=> ADP + Orthophosphate + UDPMurNAc(oyl-L-Ala-D-gamma-Glu-L-Lys-D-Ala-D-Ala) (R04573, EC 6.3.2.10). Catalysed by UDP-N-acetylmuramoyl-tripeptide--D-alanyl-D-alanine ligase: TO73_1224.
  UDPMurNAc(oyl-L-Ala-D-gamma-Glu-L-Lys-D-Ala-D-Ala) <=> MurAc(oyl-L-Ala-D-gamma-Glu-L-Lys-D-Ala-D-Ala)-diphospho-undecaprenol. UDPMurNAc(oyl-L-Ala-D-gamma-Glu-L-Lys-D-Ala-D-Ala) + di-trans,poly-cis-Undecaprenyl phosphate <=> UMP + MurAc(oyl-L-Ala-D-gamma-Glu-L-Lys-D-Ala-D-Ala)-diphospho-undecaprenol (R05629, EC 2.7.8.13). Catalysed by phospho-N-acetylmuramoyl-pentapeptide-transferase: TO73_1226.
  MurAc(oyl-L-Ala-D-gamma-Glu-L-Lys-D-Ala-D-Ala)-diphospho-undecaprenol <=> Undecaprenyl-diphospho-N-acetylmuramoyl-(N-acetylglucosamine)-L-alanyl-gamma-D-glutamyl-L-lysyl-D-alanyl-D-alanine. MurAc(oyl-L-Ala-D-gamma-Glu-L-Lys-D-Ala-D-Ala)-diphospho-undecaprenol + UDP-N-acetyl-alpha-D-glucosamine <=> Undecaprenyl-diphospho-N-acetylmuramoyl-(N-acetylglucosamine)-L-alanyl-gamma-D-glutamyl-L-lysyl-D-alanyl-D-alanine + UDP (R05662, EC 2.4.1.227). Catalysed by UDP-N-acetylglucosamine--N-acetylmuramyl-(pentapeptide) pyrophosphoryl-undecaprenol N-acetylglucosamine transferase: TO73_1229.
  XTP <=> Xanthosine 5'-phosphate. XTP + H2O <=> Xanthosine 5'-phosphate + Diphosphate (R02720, EC 3.6.1.66). Catalysed by XTP/dITP diphosphohydrolase: TO73_2100.
  Pantetheine <=> Pantetheine 4'-phosphate. ATP + Pantetheine <=> ADP + Pantetheine 4'-phosphate (R02971, EC 2.7.1.33). Catalysed by type III pantothenate kinase: TO73_0567.
  UDP-N-acetylmuramoyl-L-alanine <=> UDP-N-acetylmuramate. ATP + UDP-N-acetylmuramate + L-Alanine <=> ADP + Orthophosphate + UDP-N-acetylmuramoyl-L-alanine (R03193, EC 6.3.2.8). Catalysed by UDP-N-acetylmuramate--alanine ligase: TO73_1230.
  3-Hydroxyphenylacetate <=> 3,4-Dihydroxyphenylacetate. 3-Hydroxyphenylacetate + Oxygen + NADH + H+ <=> 3,4-Dihydroxyphenylacetate + NAD+ + H2O (R03299, EC 1.14.14.9). Catalysed by 4-hydroxyphenylacetate 3-monooxygenase: TO73_1002; flavin reductase (NADH): TO73_1001.
  2-Carboxy-2,5-dihydro-5-oxofuran-2-acetate <=> 2-Oxo-2,3-dihydrofuran-5-acetate. 2-Carboxy-2,5-dihydro-5-oxofuran-2-acetate <=> 2-Oxo-2,3-dihydrofuran-5-acetate + CO2 (R03470, EC 4.1.1.44). Catalysed by 4-carboxymuconolactone decarboxylase: TO73_0453.
  2',3'-Cyclic AMP <=> 3'-AMP. 2',3'-Cyclic AMP + H2O <=> 3'-AMP (R03537, EC 3.1.4.16). Catalysed by 2',3'-cyclic-nucleotide 2'-phosphodiesterase / phosphoenolpyruvate phosphatase: TO73_1127.
  3'-AMP <=> Adenosine. 3'-AMP + H2O <=> Adenosine + Orthophosphate (R01562, EC 3.1.3.6). Catalysed by 5'/3'-nucleotidase: TO73_0016, TO73_0948.
  2',3'-Cyclic UMP <=> 3'-UMP. 2',3'-Cyclic UMP + H2O <=> 3'-UMP (R03538, EC 3.1.4.16). Catalysed by 2',3'-cyclic-nucleotide 2'-phosphodiesterase / phosphoenolpyruvate phosphatase: TO73_1127.
  3'-UMP <=> Uridine. 3'-UMP + H2O <=> Uridine + Orthophosphate (R01877, EC 3.1.3.6). Catalysed by 5'/3'-nucleotidase: TO73_0016, TO73_0948.
  Carbamate <=> Carbamoyl phosphate. ATP + Carbamate <=> ADP + Carbamoyl phosphate (R01395, EC 6.3.5.5). Catalysed by carbamoyl-phosphate synthase large subunit: TO73_1144; carbamoyl-phosphate synthase small subunit: TO73_0164.
  L-Selenocysteine <=> L-Alanine + Hydrogen selenide. L-Selenocysteine + Reduced acceptor <=> Hydrogen selenide + L-Alanine + Acceptor (R03599, EC 4.4.1.16). Catalysed by cysteine desulfurase / selenocysteine lyase: TO73_0282.
  Glutaminyl-tRNA <=> L-Glutamine. ATP + L-Glutamine + tRNA(Gln) <=> AMP + Diphosphate + Glutaminyl-tRNA (R03652, EC 6.1.1.18). Catalysed by glutaminyl-tRNA synthetase: TO73_1355.
  Glutaminyl-tRNA <=> L-Glutamyl-tRNA(Gln). Glutaminyl-tRNA + L-Glutamate + Orthophosphate + ADP <=> L-Glutamyl-tRNA(Gln) + L-Glutamine + ATP + H2O (R03905, EC 6.3.5.7). Catalysed by aspartyl-tRNA(Asn)/glutamyl-tRNA(Gln) amidotransferase subunit B: TO73_0056; aspartyl-tRNA(Asn)/glutamyl-tRNA(Gln) amidotransferase subunit C: TO73_1074.
  2',3'-Cyclic CMP <=> 3'-CMP. 2',3'-Cyclic CMP + H2O <=> 3'-CMP (R03929, EC 3.1.4.16). Catalysed by 2',3'-cyclic-nucleotide 2'-phosphodiesterase / phosphoenolpyruvate phosphatase: TO73_1127.
  3'-CMP <=> Cytidine. 3'-CMP + H2O <=> Cytidine + Orthophosphate (R02370, EC 3.1.3.6). Catalysed by 5'/3'-nucleotidase: TO73_0016, TO73_0948.
  2-Methylbut-2-enoyl-CoA <=> (S)-2-Methylbutanoyl-CoA. (S)-2-Methylbutanoyl-CoA + Acceptor <=> 2-Methylbut-2-enoyl-CoA + Reduced acceptor (R03172, EC 1.3.8.7). Catalysed by acyl-CoA dehydrogenase: TO73_0830, TO73_0904, TO73_1043.
  Phenylpropanoate <=> cis-3-(Carboxy-ethyl)-3,5-cyclo-hexadiene-1,2-diol. Phenylpropanoate + Oxygen + NADH + H+ <=> cis-3-(Carboxy-ethyl)-3,5-cyclo-hexadiene-1,2-diol + NAD+ (R06782, EC 1.14.12.19). Catalysed by 3-phenylpropionate/trans-cinnamate dioxygenase ferredoxin component: TO73_0290.
  L-Selenocystathionine <=> Selenohomocysteine. L-Selenocystathionine + H2O <=> Selenohomocysteine + Ammonia + Pyruvate (R04941, EC 4.4.1.13). Catalysed by cysteine-S-conjugate beta-lyase: TO73_2076.
  Selenohomocysteine <=> L-Selenomethionine. Selenohomocysteine + 5-Methyltetrahydropteroyltri-L-glutamate <=> L-Selenomethionine + Tetrahydropteroyltri-L-glutamate (R09365, EC 2.1.1.13). Catalysed by 5-methyltetrahydrofolate--homocysteine methyltransferase: TO73_1134.
  L-Selenomethionine <=> Selenomethionyl-tRNA(Met). ATP + L-Selenomethionine + tRNA(Met) <=> AMP + Diphosphate + Selenomethionyl-tRNA(Met) (R04773, EC 6.1.1.10). Catalysed by methionyl-tRNA synthetase: TO73_1727.
  2',3'-Cyclic GMP <=> Guanosine 3'-phosphate. 2',3'-Cyclic GMP + H2O <=> Guanosine 3'-phosphate (R05135, EC 3.1.4.16). Catalysed by 2',3'-cyclic-nucleotide 2'-phosphodiesterase / phosphoenolpyruvate phosphatase: TO73_1127.
  Guanosine 3'-phosphate <=> Guanosine. Guanosine 3'-phosphate + H2O <=> Guanosine + Orthophosphate (R02148, EC 3.1.3.6). Catalysed by 5'/3'-nucleotidase: TO73_0016, TO73_0948.
  4-Chlorocatechol <=> 5-Chloro-2-hydroxymuconic semialdehyde. 4-Chlorocatechol + Oxygen <=> 5-Chloro-2-hydroxymuconic semialdehyde (R05406, EC 1.13.11.2). Catalysed by catechol 2,3-dioxygenase: TO73_1469.
  Cobalt-precorrin 3 <=> Cobalt-precorrin 4. Cobalt-precorrin 3 + S-Adenosyl-L-methionine <=> Cobalt-precorrin 4 + S-Adenosyl-L-homocysteine (R05809, EC 2.1.1.131). Catalysed by precorrin-3B C17-methyltransferase / cobalt-factor III methyltransferase: TO73_1011.
  L-Allothreonine <=> Glycine. L-Allothreonine <=> Glycine + Acetaldehyde (R06171, EC 4.1.2.48). Catalysed by threonine aldolase: TO73_1273.
  FADH2 <=> FAD. FADH2 + NAD+ <=> FAD + NADH + H+ (R09748, EC 1.5.1.36). Catalysed by flavin reductase (NADH): TO73_1001.
  Reduced riboflavin <=> Riboflavin. Reduced riboflavin + NAD+ <=> Riboflavin + NADH + H+ (R09750, EC 1.5.1.36). Catalysed by flavin reductase (NADH): TO73_1001.
  (S)-2-Aminobutanoate <=> 2-Oxobutanoate. (S)-2-Aminobutanoate + 2-Oxoglutarate <=> 2-Oxobutanoate + L-Glutamate (R10991, EC 2.6.1.42). Catalysed by branched-chain amino acid aminotransferase: TO73_1995.
  Acyl-[acyl-carrier protein] <=> Acyl phosphate. Acyl-[acyl-carrier protein] + Orthophosphate <=> Acyl phosphate + Acyl-carrier protein (R12240, EC 2.3.1.274). Catalysed by phosphate acyltransferase: TO73_0268.
  Acyl-[acyl-carrier protein] + Malonyl-[acyl-carrier protein] <=> 3-Oxoacyl-[acyl-carrier protein] + CO2 + Acyl-carrier protein (R02768, EC 2.3.1.179). Catalysed by 3-oxoacyl-[acyl-carrier-protein] synthase II: TO73_1551.

[Other genes on the map]
  TO73_1600: V/A-type H+/Na+-transporting ATPase subunit G/H [K02107]
  TO73_1594: V-type ATP synthase subunit [K02117; EC 7.1.2.2, 7.2.2.1]
  TO73_1593: V-type ATP synthase subunit [K02118]
  TO73_1596: V-type ATP synthase subunit [K02119]
  TO73_1592: V-type ATP synthase subunit [K02120]
  TO73_1597: V-type ATP synthase subunit E [K02121]
  TO73_1595: V-type ATP synthase subunit F [K02122]
  TO73_1599: V-type ATP synthase subunit I [K02123]
  TO73_1598: V-type ATP synthase subunit K [K02124]
  TO73_0738: cytochrome c oxidase (B(O/a)3)-type chain I [K02274; EC 7.1.1.9]
  TO73_0739: cytochrome c oxidase (B(O/a)3)-type chain II [K02275; EC 7.1.1.9]
  TO73_2237: cytochrome c oxidase polypeptide II [K02275; EC 7.1.1.9]
  TO73_1223: cell division protein FtsI (peptidoglycan synthetase) [K03587; EC 3.4.16.4]
  TO73_1318: Cell division protein FtsI (Peptidoglycan synthetase) [K05515; EC 3.4.16.4]
  TO73_2236: cytochrome c oxidase polypeptide I / cytochrome c oxidase polypeptide III [K15408; EC 7.1.1.9]

[Modules complete in this genome]
  Valine/isoleucine biosynthesis, pyruvate => valine / 2-oxobutanoate => isoleucine (M00019)
  Tryptophan biosynthesis, chorismate => tryptophan (M00023)
  C10-C20 isoprenoid biosynthesis, bacteria (M00364)
  Lysine biosynthesis, mediated by LysW, 2-aminoadipate => lysine (M00031)
  De novo purine biosynthesis, PRPP + glutamine => IMP (M00048)
  Adenine ribonucleotide biosynthesis, IMP => ADP,ATP (M00049)
  Guanine ribonucleotide biosynthesis, IMP => GDP,GTP (M00050)
  Pyrimidine ribonucleotide biosynthesis, UMP => UDP/UTP,CDP/CTP (M00052)
  Deoxyribonucleotide biosynthesis, ADP/GDP/CDP/UDP => dATP/dGTP/dCTP/dUTP (M00053)
  beta-Oxidation, acyl-CoA synthesis (M00086)
  C1-unit interconversion, prokaryotes (M00140)
  NADH:quinone oxidoreductase, prokaryotes (M00144)
  Succinate dehydrogenase, prokaryotes (M00149)
  Citrate cycle, first carbon oxidation, oxaloacetate => 2-oxoglutarate (M00010)
  Citrate cycle, second carbon oxidation, 2-oxoglutarate => oxaloacetate (M00011)
  Glyoxylate cycle (M00012)
  Glycolysis, core module involving three-carbon compounds (M00002)
  Gluconeogenesis, oxaloacetate => fructose-6P (M00003)
  PRPP biosynthesis, ribose-5P => PRPP (M00005)
  Lysine biosynthesis, 2-oxoglutarate => 2-oxoadipate (M00433)
  Glycolysis (Embden-Meyerhof pathway), glucose => pyruvate (M00001)
  NAD biosynthesis, aspartate => quinolinate => NAD (M00115)
  Pentose phosphate pathway, non-oxidative phase, fructose-6P => ribose-5P (M00007)
  Citrate cycle (TCA cycle, Krebs cycle) (M00009)
  Proline biosynthesis, glutamate => proline (M00015)
  Threonine biosynthesis, aspartate => homoserine => threonine (M00018)
  Coenzyme A biosynthesis, pantothenate => CoA (M00120)
  C5 isoprenoid biosynthesis, non-mevalonate pathway (M00096)
  Lycopene biosynthesis, geranylgeranyl-PP => lycopene (M00097)
  Cytochrome c oxidase, prokaryotes (M00155)
  Glycine cleavage system (M00621)
  UDP-Gal biosynthesis, Gal => UDP-Gal (M00554)
  V/A-type ATPase, prokaryotes (M00159)
  Leucine biosynthesis, 2-oxoisovalerate => 2-oxoisocaproate (M00432)
  Fatty acid biosynthesis, initiation (M00082)
  Fatty acid biosynthesis, elongation (M00083)
  CAM (Crassulacean acid metabolism), dark (M00168)
  Pyruvate oxidation, pyruvate => acetyl-CoA (M00307)
  Arginine biosynthesis, ornithine => arginine (M00844)
  Glycogen biosynthesis, glucose-1P => glycogen/starch (M00854)
  Lipoic acid biosynthesis, plants and bacteria, octanoyl-ACP => dihydrolipoyl-E2/H (M00881)
  Molybdenum cofactor biosynthesis, GTP => molybdenum cofactor (M00880)
  Proline degradation, proline => glutamate (M00970)
  Heme biosynthesis, bacteria, glutamyl-tRNA => coproporphyrin III => heme (M00926)
  UDP-GlcNAc biosynthesis, prokaryotes, Fru-6P => UDP-GlcNAc (M00909)
  Pyridoxal phosphate biosynthesis, R5P + glyceraldehyde-3P + glutamine => pyridoxal-P (M00916)
  Menaquinone biosynthesis, futalosine pathway (M00930)
  UDP-MurNAc biosynthesis, Fru-6P => UDP-MurNAc (M00995)
  GDP-L-Fuc biosynthesis, GDP-Man => GDP-L-Fuc (M01016)
  Zeaxanthin biosynthesis, lycopene => beta-carotene => zeaxanthin (M01045)
  Sulfur reduction, sulfur => sulfide (M00986)

[Related pathways]
  Glycolysis / Gluconeogenesis; Citrate cycle (TCA cycle); Pentose phosphate pathway; Pentose and glucuronate interconversions; Fructose and mannose metabolism; Galactose metabolism; Fatty acid biosynthesis; Fatty acid degradation; Ubiquinone and other terpenoid-quinone biosynthesis; Oxidative phosphorylation; Arginine biosynthesis; Purine metabolism; Pyrimidine metabolism; Alanine, aspartate and glutamate metabolism; Glycine, serine and threonine metabolism; Monobactam biosynthesis; Cysteine and methionine metabolism; Valine, leucine and isoleucine degradation; Valine, leucine and isoleucine biosynthesis; Lysine biosynthesis; Lysine degradation; Arginine and proline metabolism; Carbapenem biosynthesis; Histidine metabolism; Tyrosine metabolism; Phenylalanine metabolism; Benzoate degradation; Tryptophan metabolism; Phenylalanine, tyrosine and tryptophan biosynthesis; Novobiocin biosynthesis; beta-Alanine metabolism; Taurine and hypotaurine metabolism; Selenocompound metabolism; Cyanoamino acid metabolism; D-Amino acid metabolism; Glutathione metabolism; Starch and sucrose metabolism; Amino sugar and nucleotide sugar metabolism; Streptomycin biosynthesis; O-Antigen nucleotide sugar biosynthesis; O-Antigen repeat unit biosynthesis; Exopolysaccharide biosynthesis; Peptidoglycan biosynthesis; Teichoic acid biosynthesis; Glycerolipid metabolism; Inositol phosphate metabolism; Glycerophospholipid metabolism; alpha-Linolenic acid metabolism; Pyruvate metabolism; Xylene degradation; Aminobenzoate degradation; Glyoxylate and dicarboxylate metabolism; Propanoate metabolism; Butanoate metabolism; C5-Branched dibasic acid metabolism; One carbon pool by folate; Methane metabolism; Carbon fixation by Calvin cycle; Other carbon fixation pathways; Thiamine metabolism; Riboflavin metabolism; Vitamin B6 metabolism; Nicotinate and nicotinamide metabolism; Pantothenate and CoA biosynthesis; Biotin metabolism; Lipoic acid metabolism; Folate biosynthesis; Porphyrin metabolism; Terpenoid backbone biosynthesis; Carotenoid biosynthesis; Pinene, camphor and geraniol degradation; Nitrogen metabolism; Sulfur metabolism
